Alternate Carbon Metabolism in Pseudomonas aeruginosa PAO1
Subsystem of Integrated_model_2008_MOPS_glycerol_lb1000_GPR_C0063_bio037 (medeirosfilho1/Integration-paeruginosa), a genome-scale metabolic model of Pseudomonas aeruginosa PAO1. It holds 51 reactions.
The model file names no subsystems; reactions are grouped by the subsystem or pathway that their identifiers have in BiGG, VMH, KEGG or MetaCyc, so a group may be only a fragment of its pathway.

1. N-acetylglucosamine-6-phosphate deacetylase, EC 3.5.1.25
   N-Acetyl-D-glucosamine 6-phosphate + H2O → Acetate + D-Glucosamine 6-phosphate  (cytosol)

2. Aldehyde dehydrogenase (acetaldehyde, NAD), EC 1.2.1.3, 1.2.1.5
   Acetaldehyde + H2O + NAD+ → Acetate + 2 H+ + NADH  (cytosol)

3. Aldehyde dehydrogenase (acetaldehyde, NAD), EC 1.2.1.3, 1.2.1.5
   Acetaldehyde + H2O + NAD+ → Acetate + 2 H+ + NADH  (cytosol)

4. Aldehyde dehydrogenase (acetaldehyde, NAD), EC 1.2.1.3, 1.2.1.5
   Acetaldehyde + H2O + NAD+ → Acetate + 2 H+ + NADH  (cytosol)

5. Aldehyde dehydrogenase (acetaldehyde, NAD), EC 1.2.1.3, 1.2.1.5
   Acetaldehyde + H2O + NAD+ → Acetate + 2 H+ + NADH  (cytosol)

6. Gluconokinase, EC 2.7.1.12
   ATP C10H12N5O13P3 + D Gluconate C6H11O7 → 6-Phospho-D-gluconate + ADP C10H12N5O10P2 + H+  (cytosol)

7. Phosphofructokinase, EC 2.7.1.11, 2.7.1.144, 2.7.1.56
   ATP C10H12N5O13P3 + D-Tagatose 6-phosphate → ADP C10H12N5O10P2 + H+ + D-Tagatose 1,6-biphosphate  (cytosol)

8. Phosphoglycolate phosphatase, EC 3.1.3.18
   2-Phosphoglycolate + H2O → Glycolate C2H3O3 + Phosphate  (cytosol)

9. Phosphoglycolate phosphatase, EC 3.1.3.18
   2-Phosphoglycolate + H2O → Glycolate C2H3O3 + Phosphate  (cytosol)

10. Phosphoglycolate phosphatase, EC 3.1.3.18
   2-Phosphoglycolate + H2O → Glycolate C2H3O3 + Phosphate  (cytosol)

11. Ribokinase, EC 2.7.1.15
   ATP C10H12N5O13P3 + D-Ribose → ADP C10H12N5O10P2 + H+ + Alpha-D-Ribose 5-phosphate  (cytosol)

12. Alpha,alpha-trehalase, EC 3.2.1.28
   H2O + Trehalose → 2 D-Glucose  (cytosol)

13. Xylulokinase, EC 2.7.1.17
   ATP C10H12N5O13P3 + D-Xylulose → ADP C10H12N5O10P2 + H+ + D-Xylulose 5-phosphate  (cytosol)

14. Xylulokinase, EC 2.7.1.17
   ATP C10H12N5O13P3 + D-Xylulose → ADP C10H12N5O10P2 + H+ + D-Xylulose 5-phosphate  (cytosol)

15. Fatty acid oxidation (Butanoyl-CoA )
   Butanoyl-CoA + FAD + H2O + NAD+ → Acetoacetyl-CoA + FADH2 + H+ + NADH  (cytosol)

16. Arabinose-5-phosphate isomerase, EC 5.3.1.13
   D-Ribulose 5-phosphate → D-Arabinose 5-phosphate  (cytosol)

17. Arabinose-5-phosphate isomerase, EC 5.3.1.13
   D-Arabinose 5-phosphate → D-Ribulose 5-phosphate  (cytosol)

18. Alcohol dehydrogenase (glycerol), EC 1.1.1.21, 1.1.1.72
   D-Glyceraldehyde + H+ + NADH → Glycerol + NAD+  (cytosol)

19. Alcohol dehydrogenase (glycerol), EC 1.1.1.21, 1.1.1.72
   Glycerol + NAD+ → D-Glyceraldehyde + H+ + NADH  (cytosol)

20. Glycerol kinase, EC 2.7.1.30
   ATP C10H12N5O13P3 + Glycerol → ADP C10H12N5O10P2 + Glycerol 3-phosphate + H+  (cytosol)

21. Glycerol-3-phosphate dehydrogenase (NADP), EC 1.1.1.94
   Glycerol 3-phosphate + NADP+ → Dihydroxyacetone phosphate + H+ + NADPH  (cytosol)

22. L-fuculose 1-phosphate aldolase, EC 4.1.2.17
   Dihydroxyacetone phosphate + L-Lactaldehyde → L-Fuculose 1-phosphate  (cytosol)

23. L-fuculose 1-phosphate aldolase, EC 4.1.2.17
   L-Fuculose 1-phosphate → Dihydroxyacetone phosphate + L-Lactaldehyde  (cytosol)

24. Glycerol-3-phosphate dehydrogenase (NADP), EC 1.1.1.94
   Dihydroxyacetone phosphate + H+ + NADPH → Glycerol 3-phosphate + NADP+  (cytosol)

25. Glycerol kinase, EC 2.7.1.30
   ATP C10H12N5O13P3 + Glycerol → ADP C10H12N5O10P2 + Glycerol 3-phosphate + H+  (cytosol)

26. Glycerol kinase, EC 2.7.1.30
   ATP C10H12N5O13P3 + Glycerol → ADP C10H12N5O10P2 + Glycerol 3-phosphate + H+  (cytosol)

27. Mannitol-1-phosphate 5-dehydrogenase, EC 1.1.1.17
   D-Mannitol 1-phosphate + NAD+ → D-Fructose 6-phosphate + H+ + NADH  (cytosol)

28. Mannitol-1-phosphate 5-dehydrogenase, EC 1.1.1.17
   D-Fructose 6-phosphate + H+ + NADH → D-Mannitol 1-phosphate + NAD+  (cytosol)

29. Mannose-6-phosphate isomerase, EC 5.3.1.8
   D-Fructose 6-phosphate → D-Mannose 6-phosphate  (cytosol)

30. Mannose-6-phosphate isomerase, EC 5.3.1.8
   D-Mannose 6-phosphate → D-Fructose 6-phosphate  (cytosol)

31. Mannose-6-phosphate isomerase, EC 5.3.1.8
   D-Fructose 6-phosphate → D-Mannose 6-phosphate  (cytosol)

32. Mannose-6-phosphate isomerase, EC 5.3.1.8
   D-Mannose 6-phosphate → D-Fructose 6-phosphate  (cytosol)

33. Phosphomannomutase, EC 5.4.2.8
   D-Mannose 6-phosphate → D-Mannose 1-phosphate  (cytosol)

34. Phosphomannomutase, EC 5.4.2.8
   D-Mannose 1-phosphate → D-Mannose 6-phosphate  (cytosol)

35. Phosphoglucomutase, EC 5.4.2.2, 5.4.2.5, 5.4.2.8
   D-Glucose 1-phosphate → D-Glucose 6-phosphate  (cytosol)

36. Phosphoglucomutase, EC 5.4.2.2, 5.4.2.5, 5.4.2.8
   D-Glucose 6-phosphate → D-Glucose 1-phosphate  (cytosol)

37. Phosphoglucomutase, EC 5.4.2.2, 5.4.2.5, 5.4.2.8
   D-Glucose 1-phosphate → D-Glucose 6-phosphate  (cytosol)

38. Phosphoglucomutase, EC 5.4.2.2, 5.4.2.5, 5.4.2.8
   D-Glucose 6-phosphate → D-Glucose 1-phosphate  (cytosol)

39. UDPglucose--hexose-1-phosphate uridylyltransferase, EC 2.7.7.12
   D-Glucose 1-phosphate + UDPgalactose → Alpha-D-Galactose 1-phosphate + UDPglucose  (cytosol)

40. UDPglucose--hexose-1-phosphate uridylyltransferase, EC 2.7.7.12
   Alpha-D-Galactose 1-phosphate + UDPglucose → D-Glucose 1-phosphate + UDPgalactose  (cytosol)

41. UDPglucose 4-epimerase, EC 5.1.3.2
   UDPgalactose → UDPglucose  (cytosol)

42. UDPglucose 4-epimerase, EC 5.1.3.2
   UDPglucose → UDPgalactose  (cytosol)

43. UDPglucose 4-epimerase, EC 5.1.3.2
   UDPgalactose → UDPglucose  (cytosol)

44. UDPglucose 4-epimerase, EC 5.1.3.2
   UDPglucose → UDPgalactose  (cytosol)

45. UDPglucose 4-epimerase, EC 5.1.3.2
   UDPgalactose → UDPglucose  (cytosol)

46. UDPglucose 4-epimerase, EC 5.1.3.2
   UDPglucose → UDPgalactose  (cytosol)

47. UDPglucose 4-epimerase, EC 5.1.3.2
   UDPgalactose → UDPglucose  (cytosol)

48. UDPglucose 4-epimerase, EC 5.1.3.2
   UDPglucose → UDPgalactose  (cytosol)

49. Methylmalonyl-CoA epimerase, EC 5.1.99.1
   (R)-Methylmalonyl-CoA → (S)-Methylmalonyl-CoA  (cytosol)

50. Methylmalonyl-CoA epimerase, EC 5.1.99.1
   (S)-Methylmalonyl-CoA → (R)-Methylmalonyl-CoA  (cytosol)

51. Methylmalonyl-CoA mutase
   (R)-Methylmalonyl-CoA → Succinyl-CoA  (cytosol)